SRR9206443.asm1 (Gibbons-Lab/2021_microbiome_course_data): Alternate Carbon, Levulinate Metabolism
Organism: an organism or community that the file does not name
7 reactions and 2 genes.
The model file names no subsystems; reactions are grouped by the subsystem or pathway that their identifiers have in BiGG, VMH, KEGG or MetaCyc, so a group may be only a fragment of its pathway.

1. Levulinate CoA ligase (LEVUACOAL)
   4 Oxopentanoate + ATP + CoA -> 4 Oxopentanoyl CoA + AMP + Diphosphate  (cytosol)
   Genes: k141_142_22

2. 4 Oxopentanoyl CoA 4 dehydrogenase (NAD) (4OXPTCOADHx)
   4 Oxopentanoyl CoA + H+ + NADH -> 4 Hydroxypentanoyl CoA + NAD+  (cytosol)
   Genes: k141_152_78

3. 4 Hydroxypentanoyl CoA kinase (4HPTNCOAK)
   4 Hydroxypentanoyl CoA + ATP -> 4 Phosphooxypentanoyl CoA + ADP + H+  (cytosol)

4. 4 (Phosphooxy pentanoyl CoA mutase (4POPCOAM)
   4 Phosphooxypentanoyl CoA -> 3 Pentenoyl CoA + Phosphate  (cytosol)

5. 4 (Phosphooxy pentanoyl CoA mutase (4POPCOAM2)
   3 Pentenoyl CoA <-> 2 Pentenoyl CoA  (cytosol)

6. 4 (Phosphooxy pentanoyl CoA mutase (4POPCOAM3)
   2 Pentenoyl CoA + H2O -> 3-Hydroxypentoyl-CoA  (cytosol)

7. 4 Oxopentanoyl CoA 4 dehydrogenase (NADP) (4OXPTCOADHy)
   4 Oxopentanoyl CoA + H+ + NADPH -> 4 Hydroxypentanoyl CoA + NADP+  (cytosol)
   Genes: k141_152_78

Genes: k141_152_78, k141_142_22